Pathway: Carbon fixation in photosynthetic organisms - Methanosarcina sp. MTP4
KEGG pathway metm00710
Organism: Methanosarcina sp. MTP4 (Prokaryotes > Archaea > Methanobacteriota > Methanosarcina)
Derived from the reference map by orthology, which does not show that the pathway is active here.
Class: Metabolism > Energy metabolism

## Reductive pentose phosphate cycle (Calvin cycle) (module M00165, partly present)
(1) CO2 + D-Ribulose 1,5-bisphosphate => 3-Phospho-D-glycerate. D-Ribulose 1,5-bisphosphate + CO2 + H2O <=> 2 3-Phospho-D-glycerate (R00024, EC 4.1.1.39). Catalysed by ribulose-bisphosphate carboxylase large chain: MSMTP_0091.
(2) 3-Phospho-D-glycerate => 3-Phospho-D-glyceroyl phosphate. ATP + 3-Phospho-D-glycerate <=> ADP + 3-Phospho-D-glyceroyl phosphate (R01512, EC 2.7.2.3). Catalysed by phosphoglycerate kinase: MSMTP_2399.
(3) 3-Phospho-D-glyceroyl phosphate => D-Glyceraldehyde 3-phosphate. D-Glyceraldehyde 3-phosphate + Orthophosphate + NAD+ <=> 3-Phospho-D-glyceroyl phosphate + NADH + H+ (R01061, EC 1.2.1.59). Catalysed by glyceraldehyde-3-phosphate dehydrogenase (NAD(P)+) (phosphorylating): MSMTP_1360. Alternatively: D-Glyceraldehyde 3-phosphate + Orthophosphate + NADP+ <=> 3-Phospho-D-glyceroyl phosphate + NADPH + H+ (R01063, EC 1.2.1.59). Catalysed by glyceraldehyde-3-phosphate dehydrogenase (NAD(P)+) (phosphorylating): MSMTP_1360.
(4) D-Glyceraldehyde 3-phosphate <=> Glycerone phosphate (R01015, EC 5.3.1.1). Catalysed by triosephosphate isomerase (TIM): MSMTP_0041.
(5) D-Glyceraldehyde 3-phosphate + Glycerone phosphate => D-Fructose 1,6-bisphosphate. Reaction R01068. No gene is listed for this step.
(6) D-Fructose 1,6-bisphosphate => D-Fructose 6-phosphate. D-Fructose 1,6-bisphosphate + H2O <=> D-Fructose 6-phosphate + Orthophosphate (R00762, EC 3.1.3.11). Catalysed by fructose-1,6-bisphosphatase II: MSMTP_2421.
(7) D-Fructose 6-phosphate + D-Glyceraldehyde 3-phosphate => D-Erythrose 4-phosphate + D-Xylulose 5-phosphate. Reaction R01067. No gene is listed for this step.
(8) D-Erythrose 4-phosphate + Glycerone phosphate => Sedoheptulose 1,7-bisphosphate. Reaction R01829. No gene is listed for this step.
(9) From the product of step 7: D-Erythrose 4-phosphate + D-Fructose 6-phosphate => Sedoheptulose 7-phosphate + D-Glyceraldehyde 3-phosphate. Reaction R08575. No gene is listed for this step.
(10) From the product of step 8: Sedoheptulose 1,7-bisphosphate => Sedoheptulose 7-phosphate. Reaction R01845. No gene is listed for this step.
(11) Sedoheptulose 7-phosphate + D-Glyceraldehyde 3-phosphate => D-Ribose 5-phosphate + D-Xylulose 5-phosphate. Reaction R01641. No gene is listed for this step.
(12) D-Ribose 5-phosphate <=> D-Ribulose 5-phosphate (R01056, EC 5.3.1.6). Catalysed by ribose 5-phosphate isomerase A: MSMTP_1256.
(13) From the product of step 11: D-Xylulose 5-phosphate => D-Ribulose 5-phosphate. Reaction R01529. No gene is listed for this step.
(14) D-Ribulose 5-phosphate => D-Ribulose 1,5-bisphosphate. Reaction R01523. No gene is listed for this step.

## Further reactions
- Oxaloacetate => (S)-Malate. (S)-Malate + NAD+ <=> Oxaloacetate + NADH + H+ (R00342, EC 1.1.1.37). Catalysed by malate dehydrogenase: MSMTP_2623.
- Pyruvate => Phosphoenolpyruvate. ATP + Pyruvate + Orthophosphate <=> AMP + Phosphoenolpyruvate + Diphosphate (R00206, EC 2.7.9.1). Catalysed by pyruvate, orthophosphate dikinase: MSMTP_2862.
